One subsystem of CL_bin_8_pep (JianfengLiu1/Biohydrogen_GEMs_iMeta), a genome-scale metabolic model of an organism or community that the file does not name: 5 reactions and 4 genes.
The model file names no subsystems; reactions are grouped by the subsystem or pathway that their identifiers have in BiGG, VMH, KEGG or MetaCyc, so a group may be only a fragment of its pathway.

- DCMP + H2O + H+ => DUMP + Ammonium in the cytosol. DCMP deaminase (EC 3.5.4.12), encoded by CL_bin_8_GM001473.
- DUMP + H+ + 5,10-Methylenetetrahydrofolate + Nicotinamide adenine dinucleotide phosphate - reduced => DTMP + Nicotinamide adenine dinucleotide phosphate + 5,6,7,8-Tetrahydrofolate in the cytosol. Thymidylate synthase (FAD dependent) (EC 2.1.1.148), no gene assigned.
- 5,6-dihydrouracil + H2O => N-Carbamoyl-beta-alanine + H+ in the cytosol. Dihydropyrimidinase (EC 3.5.2.2), encoded by CL_bin_8_GM001285.
- Cytosine + Alpha-D-Ribose 1-phosphate <=> Cytidine + Phosphate in the cytosol. Pyrimidine-nucleoside phosphorylase (cytosine) (EC 2.4.2.2), encoded by CL_bin_8_GM001579.
- ITP + Uridine => H+ + IDP + UMP in the cytosol. Uridine kinase (ITP:Uridine) (EC 2.7.1.48), encoded by CL_bin_8_GM001489.

Subsystem: Pyrimidine metabolism